One subsystem of Path2Models BMID000000140501, a genome-scale metabolic model of Streptococcus thermophilus (strain CNRZ 1066): 24 reactions and 36 genes.
The model assigns no subsystems; reactions are grouped by the KEGG pathway of their KEGG reaction, so a group may be only a fragment of its pathway. Arrows are two-way because the pipeline did not curate directions.

- H2O + D-glyceraldehyde 3-phosphate + L-tryptophan zwitterion ⇌ L-serine + (1S,2R)-1-C-(indol-3-yl)glycerol 3-phosphate(2-) in the intracellular. L-serine hydro-lyase [adding 1-C-(indol-3-yl)glycerol 3-phosphate; L-tryptophan and glyceraldehyde-3-phosphate-forming] (EC 4.2.1.20), encoded by str1587 or str1588 or MetaCyc_GHWB_1571_MONOMER or MetaCyc_GHWB_1572_MONOMER.
- indole + D-glyceraldehyde 3-phosphate ⇌ (1S,2R)-1-C-(indol-3-yl)glycerol 3-phosphate(2-) in the intracellular. (1S,2R)-1-C-(indol-3-yl)glycerol 3-phosphate D-glyceraldehyde-3-phosphate-lyase (EC 4.1.2.8, 4.2.1.20), encoded by str1587 or MetaCyc_GHWB_1571_MONOMER or MetaCyc_GHWB_1572_MONOMER.
- H(+) + 1-(2-carboxylatophenylamino)-1-deoxy-D-ribulose 5-phosphate(3-) ⇌ CO(2) + H2O + (1S,2R)-1-C-(indol-3-yl)glycerol 3-phosphate(2-) in the intracellular. 1-(2-Carboxyphenylamino)-1-deoxy-D-ribulose-5-phosphate carboxy-lyase(cyclizing) (EC 4.1.1.48), encoded by str1590 or MetaCyc_GHWB_1574_MONOMER.
- H(+) + prephenate ⇌ CO(2) + H2O + keto-phenylpyruvate in the intracellular. prephenate hydro-lyase (decarboxylating; phenylpyruvate-forming) (EC 1.3.1.12, 4.2.1.51, 4.2.1.91), encoded by str0647 or MetaCyc_GHWB_693_MONOMER.
- H(+) + L-arogenate(1-) ⇌ CO(2) + H2O + L-phenylalanine in the intracellular. L-arogenate hydro-lyase (decarboxylating; L-phenylalanine-forming) (EC 4.2.1.51, 4.2.1.91), encoded by str0647.
- prephenate + NAD(+) ⇌ NADH(2-) + CO(2) + 3-(4-hydroxyphenyl)pyruvate in the intracellular. Prephenate:NAD+ oxidoreductase(decarboxylating) (EC 1.3.1.12, 1.3.1.43, 1.3.1.52), encoded by str0642 or MetaCyc_GHWB_688_MONOMER.
- CO(2) + 3-(4-hydroxyphenyl)pyruvate + NADPH ⇌ NADP(+) + prephenate in the intracellular. Prephenate:NADP+ oxidoreductase(decarboxylating) (EC 1.3.1.13, 1.3.1.43), encoded by str0642.
- H(+) + NADPH + 3-Dehydroshikimate ⇌ NADP(+) + shikimate in the intracellular. Shikimate:NADP+ 3-oxidoreductase (EC 1.1.1.25, 1.1.1.282), encoded by str0639 or MetaCyc_GHWB_685_MONOMER.
- H(+) + 3-phosphoshikimate + ADP ⇌ ATP + shikimate in the intracellular. ATP:shikimate 3-phosphotransferase (EC 2.7.1.71), encoded by str0646 or MetaCyc_GHWB_692_MONOMER.
- 3-Dehydroshikimate + pyrroloquinoline quinol(3-) ⇌ pyrroloquinoline quinone + shikimate in the intracellular. Shikimate:pyrroloquinoline-quinone 3-oxidoreductase (EC 1.1.5.8, 1.1.99.25), encoded by str0639.
- H(+) + NADH(2-) + 3-Dehydroshikimate ⇌ shikimate + NAD(+) in the intracellular. shikimate:NAD+ 3-oxidoreductase (EC 1.1.1.-, 1.1.1.25, 1.1.1.282), encoded by str0639.
- chorismate(2-) ⇌ prephenate in the intracellular. Chorismate pyruvatemutase (EC 5.4.99.5), encoded by str1181 or str1594 or MetaCyc_GHWB_693_MONOMER.
- 2-oxoglutarate + L-tyrosine zwitterion ⇌ 3-(4-hydroxyphenyl)pyruvate + L-glutamate in the intracellular. L-tyrosine:2-oxoglutarate aminotransferase (EC 2.6.1.1, 2.6.1.5, 2.6.1.57, 2.6.1.9), no gene assigned.
- H(+) + anthranilate + pyruvate + L-glutamate ⇌ chorismate(2-) + L-glutamine zwitterion in the intracellular. Chorismate pyruvate-lyase (amino-accepting) (EC 4.1.3.27), encoded by str1592 or str1593 or MetaCyc_GHWB_1577_MONOMER or MetaCyc_GHWB_1576_MONOMER.
- chorismate(2-) + phosphate ⇌ 5-O-(1-carboxylatovinyl)-3-phosphonatoshikimate in the intracellular. 5-O-(1-Carboxyvinyl)-3-phosphoshikimate phosphate-lyase (chorismate-forming) (EC 4.2.3.5), encoded by str0641 or MetaCyc_GHWB_687_MONOMER.
- 3-phosphoshikimate + phosphoenolpyruvate ⇌ 5-O-(1-carboxylatovinyl)-3-phosphonatoshikimate + phosphate in the intracellular. Phosphoenolpyruvate:3-phosphoshikimate 5-O-(1-carboxyvinyl)-transferase (EC 2.5.1.19), encoded by str0645 or MetaCyc_GHWB_691_MONOMER.
- H(+) + anthranilate + H2O + pyruvate ⇌ NH4(+) + chorismate(2-) in the intracellular. chorismate pyruvate-lyase (amino-accepting; anthranilate-forming) (EC 4.1.3.27), encoded by str1592 or str1593.
- 2-oxoglutarate + L-phenylalanine ⇌ keto-phenylpyruvate + L-glutamate in the intracellular. L-Phenylalanine:2-oxoglutarate aminotransferase (EC 2.6.1.1, 2.6.1.24, 2.6.1.42, 2.6.1.5, 2.6.1.57, 2.6.1.58, 2.6.1.60, 2.6.1.7, 2.6.1.9), encoded by MetaCyc_GHWB_46_MONOMER or MetaCyc_GHWB_859_MONOMER.
- H2O + L-tryptophan zwitterion ⇌ indole + L-serine in the intracellular. L-serine hydro-lyase (adding indole; L-tryptophan-forming) (EC 4.2.1.122, 4.2.1.20), encoded by str1588 or str1587 or MetaCyc_GHWB_1571_MONOMER or MetaCyc_GHWB_1572_MONOMER.
- H2O + D-erythrose 4-phosphate(2-) + phosphoenolpyruvate ⇌ 7-phospho-2-dehydro-3-deoxy-D-arabino-heptonate + phosphate in the intracellular. Phosphoenolpyruvate:D-erythrose-4-phosphate C-(1-carboxyvinyl)transferase (phosphate hydrolysing, 2-carboxy-2-oxoethyl-forming) (EC 2.5.1.54, 4.1.2.15), encoded by str1728 or MetaCyc_GHWB_1702_MONOMER.
- (-)-3-dehydroquinate + phosphate ⇌ 7-phospho-2-dehydro-3-deoxy-D-arabino-heptonate in the intracellular. 2-Dehydro-3-deoxy-D-arabino-heptonate 7-phosphate phosphate-lyase (cyclyzing) (EC 4.2.3.4, 4.6.1.3), encoded by str0640 or MetaCyc_GHWB_686_MONOMER.
- anthranilate + 5-phosphoribosyl diphosphate ⇌ diphosphate(3-) + N-(5-phosphonato-beta-D-ribosyl)anthranilate in the intracellular. N-(5-Phospho-D-ribosyl)anthranilate:pyrophosphate phosphoribosyl-transferase (EC 2.4.2.18), encoded by str1591 or MetaCyc_GHWB_1575_MONOMER.
- N-(5-phosphonato-beta-D-ribosyl)anthranilate ⇌ 1-(2-carboxylatophenylamino)-1-deoxy-D-ribulose 5-phosphate(3-) in the intracellular. N-(5-Phospho-beta-D-ribosyl)anthranilate ketol-isomerase (EC 5.3.1.24), encoded by str1589 or MetaCyc_GHWB_1573_MONOMER.
- H2O + 3-Dehydroshikimate ⇌ (-)-3-dehydroquinate in the intracellular. 3-Dehydroquinate hydro-lyase (EC 4.2.1.10), encoded by str0638 or MetaCyc_GHWB_684_MONOMER.

Genes: str1587, str1588, MetaCyc_GHWB_1571_MONOMER, MetaCyc_GHWB_1572_MONOMER, str1728, MetaCyc_GHWB_1702_MONOMER, str0641, MetaCyc_GHWB_687_MONOMER, str1590, MetaCyc_GHWB_1574_MONOMER, str1589, MetaCyc_GHWB_1573_MONOMER, str1591, MetaCyc_GHWB_1575_MONOMER, str1592, str1593, MetaCyc_GHWB_1577_MONOMER, MetaCyc_GHWB_1576_MONOMER, str1181, str1594, MetaCyc_GHWB_693_MONOMER, str0647, str0642, MetaCyc_GHWB_688_MONOMER, str0645, MetaCyc_GHWB_691_MONOMER, str0646, MetaCyc_GHWB_692_MONOMER, str0639, MetaCyc_GHWB_685_MONOMER, str0638, MetaCyc_GHWB_684_MONOMER, str0640, MetaCyc_GHWB_686_MONOMER, MetaCyc_GHWB_46_MONOMER, MetaCyc_GHWB_859_MONOMER

Subsystem: Phenylalanine, tyrosine and tryptophan biosynthesis